2702.491 (emmamglass/bacterialvaginosis_interactions): Transport
Organism: Gardnerella vaginalis
64 reactions.
The model file names no subsystems; reactions are grouped by the subsystem or pathway that their identifiers have in BiGG, VMH, KEGG or MetaCyc, so a group may be only a fragment of its pathway.

1. TRANS-RXN0-417.cp (rxn29171_c)
   fructoselysine [extracellular] <-> fructoselysine [cytosol]

2. Sulfite Reductase (methylmenaquinone) (rxn13746_c)
   Sulfite [extracellular] + 3 methymenaquinol 7 [extracellular] <-> 3 methylmenaquinone 7 [cytosol] + 3 H2O [cytosol] + H2S [cytosol]

3. Co(III) Reductase: S. oneidensis (rxn13679_c)
   methymenaquinol 7 [extracellular] + 2 Co3+ [extracellular] <-> 2 H+ [cytosol] + 2 Co2+ [cytosol] + methylmenaquinone 7 [cytosol]

4. citrate transport in via Co complex (rxn05522_c)
   H+ [extracellular] + Citrate [extracellular] + Co2+ [extracellular] <-> H+ [cytosol] + Citrate [cytosol] + Co2+ [cytosol]

5. Dicarboxylate/tricarboxylate carrier (oaa:cit) (rxn34518_c)
   Oxaloacetate [extracellular] + Citrate [extracellular] <-> Oxaloacetate [cytosol] + Citrate [cytosol]

6. Tetrathionate Reductase (rxn13752_c)
   Tetrathionate [extracellular] + methymenaquinol 7 [extracellular] <-> 2 H2S2O3 [cytosol] + methylmenaquinone 7 [cytosol]

7. Trithionate Reductase (rxn30532_c)
   Trithionate [extracellular] + Ubiquinol-8 [extracellular] <-> Sulfite [cytosol] + H2S2O3 [cytosol] + Ubiquinone-8 [cytosol]

8. sulfate transport exchange via proton symport (rxn10604_c)
   H+ [extracellular] + Sulfite [extracellular] <-> H+ [cytosol] + Sulfite [cytosol]

9. Fe (III) Reductase (methylmenaquinone 7: 2H per 2 e-) (rxn13703_c)
   2 fe3 [extracellular] + methymenaquinol 7 [extracellular] <-> 2 H+ [cytosol] + 2 Fe2+ [cytosol] + methylmenaquinone 7 [cytosol]

10. sulfate transport via sodium symport (rxn12811_c)
   Sulfate [extracellular] + 2 Na+ [extracellular] <-> 2 Na+ [cytosol] + Sulfate [cytosol]

11. UDP-N-acetyl-D-glucosamine transport via diffusion (extracellular to periplasm) (rxn09342_c)
   UDP-N-acetylglucosamine [extracellular] <-> UDP-N-acetylglucosamine [cytosol]

12. magnesium (Mg+2) transport in/out via proton antiport (periplasm) (rxn08921_c)
   2 H+ [extracellular] + Mg [extracellular] <-> 2 H+ [cytosol] + Mg [cytosol]

13. Acyl-[acyl-carrier-protein] transporter, mitochondrial (rxn13157_c)
   hexadecanoyl-acp [extracellular] <-> hexadecanoyl-acp [cytosol]

14. fatty acid peroxisomal transport (rxn09842_c)
   tetracosanoate [extracellular] <-> tetracosanoate [cytosol]

15. D-alanyl-D-alanine (DalaDala) transport via diffusion (extracellular to periplasm) (rxn08099_c)
   Ala-Ala [extracellular] <-> Ala-Ala [cytosol]

16. LalaDgluMdapDala (pentapeptide) transport via diffusion (extracellular to periplasm) (rxn08009_c)
   L-alanine-D-glutamate-meso-2,6-diaminoheptanedioate-D-alanine [extracellular] <-> L-alanine-D-glutamate-meso-2,6-diaminoheptanedioate-D-alanine [cytosol]

17. Beta-Glucan-Transporting Atpase (rxn18693_c), EC 3.6.3.42
   H2O [extracellular] + Cellotetraose [extracellular] + ATP [cytosol] -> Cellotetraose [cytosol] + ADP [cytosol] + Phosphate [cytosol] + H+ [cytosol]

18. Acyl-[acyl-carrier-protein] transporter, mitochondrial (rxn13152_c)
   Acetyl-ACP [extracellular] <-> Acetyl-ACP [cytosol]

19. 3-Methyl-2-oxopentanoate transport, diffusion, mitochondrial (rxn09798_c)
   3MOP [extracellular] <-> 3MOP [cytosol]

20. 5-Methyltetrahydrofolate mitochondrial transport via diffusion (rxn09789_c)
   5-Methyltetrahydrofolate [extracellular] <-> 5-Methyltetrahydrofolate [cytosol]

21. squalene endoplamic reticular transport (rxn09639_c)
   Supraene [extracellular] <-> Supraene [cytosol]

22. Dipeptide transport (met-ala) (rxn30281_c)
   L-met-L-ala [extracellular] <-> L-met-L-ala [cytosol]

23. catechol transport via diffusion ( periplasm) (rxn12790_c)
   Catechol [extracellular] <-> Catechol [cytosol]

24. dAMP transport via diffusion (extracellular to periplasm) (rxn08303_c)
   dAMP [extracellular] <-> dAMP [cytosol]

25. farnesyl diphosphate transport (mitochondrial) (rxn13290_c)
   Farnesyldiphosphate [extracellular] <-> Farnesyldiphosphate [cytosol]

26. Intracellular_FADH2_transport (rxn31570_c)
   FADH2 [extracellular] <-> FADH2 [cytosol]

27. Dipeptide transport (ala-gln) (rxn30269_c)
   L-ala-L-gln [extracellular] <-> L-ala-L-gln [cytosol]

28. Trans-Rxnavi-26568.Ce (rxn05468_c)
   O2 [extracellular] <-> O2 [cytosol]

29. Dipeptide transport (ala-leu) (rxn30267_c)
   L-ala-L-leu [extracellular] <-> L-ala-L-leu [cytosol]

30. TRANS-RXN0-479.cp (rxn29219_c)
   Selenite [extracellular] + H2O [extracellular] + ATP [cytosol] <-> ADP [cytosol] + Phosphate [cytosol] + H+ [cytosol] + Selenite [cytosol]

31. TRANS-RXN0-480.cp (rxn29220_c)
   Selenocysteine [extracellular] <-> Selenocysteine [cytosol]

32. Transport of dethiobiotin, mitochondrial (rxn13121_c)
   Dethiobiotin [extracellular] <-> Dethiobiotin [cytosol]

33. fatty acid peroxisomal transport via ABC system (rxn09851_c)
   Tetradecenoyl-CoA [extracellular] + H2O [extracellular] + ATP [cytosol] <-> ADP [cytosol] + Phosphate [cytosol] + H+ [cytosol] + Tetradecenoyl-CoA [cytosol]

34. calcium transport in/out via proton antiporter (rxn05514_c), EC 2.A.19.-.-
   Ca2+ [extracellular] + H+ [extracellular] <-> Ca2+ [cytosol] + H+ [cytosol]

35. sphinganine 1-phosphate endoplasmic reticular transport (rxn13396_c)
   Sphinganine 1-phosphate [extracellular] <-> Sphinganine 1-phosphate [cytosol]

36. Quinolinate reversible mitochondrial transport (rxn09716_c)
   Quinolinate [extracellular] <-> Quinolinate [cytosol]

37. L-Prolinylglycine transport via diffusion (extracellular to periplasm) (rxn09190_c)
   L-Prolinylglycine [extracellular] <-> L-Prolinylglycine [cytosol]

38. rxn11316 (rxn11316_c)
   3-Methyl-2-oxobutanoate [extracellular] <-> 3-Methyl-2-oxobutanoate [cytosol]

39. - (rxn32282_c)
   Malonyl-CoA [extracellular] <-> Malonyl-CoA [cytosol]

40. Dipeptide transport (ala-his) (rxn30265_c)
   L-ala-L-his [extracellular] <-> L-ala-L-his [cytosol]

41. Trans-Rxnavi-26433.Ce.Brachyexp.Cpd0-1133_Cpd0-1133 (rxn29456_c)
   Celloheptaose [extracellular] <-> Celloheptaose [cytosol]

42. Chloride/Proton Antiport (rxn08233_c)
   2 Cl- [extracellular] + H+ [extracellular] <-> H+ [cytosol] + 2 Cl- [cytosol]

43. all-trans-Octaprenyl diphosphate (rxn09732_c)
   Farnesylfarnesylgeraniol [extracellular] <-> Farnesylfarnesylgeraniol [cytosol]

44. Mitochondrial thiamine pyrophosphate carrier 1 (rxn13096_c)
   TPP [extracellular] <-> TPP [cytosol]

45. manganese transport in via permease (no H+) (rxn08947_c)
   Mn2+ [extracellular] <-> Mn2+ [cytosol]

46. Cotransport of L-glycine and H+ (rxn42058_c)
   2 Glycine [extracellular] + 2 H+ [extracellular] <-> 2 Glycine [cytosol] + 2 H+ [cytosol]

47. Aspartate transport via proton symport (2 H) (periplasm) (rxn08169_c)
   L-Aspartate [extracellular] + 2 H+ [extracellular] <-> L-Aspartate [cytosol] + 2 H+ [cytosol]

48. Trans-Rxnbwi-115637.Ce.Maizeexp.Val_Val (rxn05669_c)
   H+ [extracellular] + L-Valine [extracellular] <-> H+ [cytosol] + L-Valine [cytosol]

49. Cotransport of L-phenylalanine and H+ (rxn40745_c)
   2 L-Phenylalanine [extracellular] + 2 H+ [extracellular] <-> 2 L-Phenylalanine [cytosol] + 2 H+ [cytosol]

50. L-asparagine transport via ABC system (periplasm) (rxn08160_c), EC 3.6.3.21
   H2O [extracellular] + ATP [cytosol] + L-Asparagine [extracellular] -> ADP [cytosol] + Phosphate [cytosol] + H+ [cytosol] + L-Asparagine [cytosol]

51. sodium independent glutamine/arginine exchange (rxn27379_c)
   L-Arginine [extracellular] + L-Glutamine [extracellular] <-> L-Arginine [cytosol] + L-Glutamine [cytosol]

52. Trans-Rxnbwi-115637.Ce.Maizeexp.Tyr_Tyr (rxn05301_c), EC 2.A.3.1.-
   L-Tyrosine [extracellular] + H+ [extracellular] <-> H+ [cytosol] + L-Tyrosine [cytosol]

53. L-Lysine Transport Out Via Proton Antiport Reversible (rxn05305_c)
   L-Lysine [extracellular] + H+ [extracellular] <-> L-Lysine [cytosol] + H+ [cytosol]

54. Trans-Rxnbwi-115637.Ce.Maizeexp.Ile_Ile (rxn05244_c)
   H+ [extracellular] + L-Isoleucine [extracellular] <-> H+ [cytosol] + L-Isoleucine [cytosol]

55. Cotransport of L-leucine and H+ (rxn46214_c)
   2 H+ [extracellular] + 2 L-Leucine [extracellular] <-> 2 H+ [cytosol] + 2 L-Leucine [cytosol]

56. Cotransport of L-histidine and H+ (rxn44825_c)
   2 H+ [extracellular] + 2 L-Histidine [extracellular] <-> 2 H+ [cytosol] + 2 L-Histidine [cytosol]

57. - (rxn32502_c)
   L-Glutamate [extracellular] + L-Proline [extracellular] <-> L-Glutamate [cytosol] + L-Proline [cytosol]

58. Ferric Iron Updtake (Oxidizing), Plasma Membrane (rxn34424_c)
   O2 [extracellular] + 4 H+ [extracellular] + 4 Fe2+ [extracellular] <-> 2 H2O [cytosol] + 4 fe3 [cytosol]

59. Nonpolar-Amino-Acid-Transporting Atpase (rxn18585_c), EC 3.6.3.22
   H2O [extracellular] + ATP [cytosol] + L-Tryptophan [extracellular] -> ADP [cytosol] + Phosphate [cytosol] + L-Tryptophan [cytosol] + H+ [cytosol]

60. Cotransport of L-serine and H+ (rxn42988_c)
   2 L-Serine [extracellular] + 2 H+ [extracellular] <-> 2 L-Serine [cytosol] + 2 H+ [cytosol]

61. Cotransport of L-methionine and H+ (rxn47471_c)
   2 L-Methionine [extracellular] + 2 H+ [extracellular] <-> 2 L-Methionine [cytosol] + 2 H+ [cytosol]

62. Cotransport of L-alanine and H+ (rxn47859_c)
   2 L-Alanine [extracellular] + 2 H+ [extracellular] <-> 2 L-Alanine [cytosol] + 2 H+ [cytosol]

63. Trans-Rxnbwi-115637.Ce.Maizeexp.Thr_Thr (rxn05300_c)
   H+ [extracellular] + L-Threonine [extracellular] <-> H+ [cytosol] + L-Threonine [cytosol]

64. Cotransport of L-cysteine and H+ (rxn47074_c)
   2 H+ [extracellular] + 2 L-Cysteine [extracellular] <-> 2 H+ [cytosol] + 2 L-Cysteine [cytosol]